Model Exported from COBRA Toolbox (emilpaulitz/PCM): MetaCyc:pyrimidine ribonucleosides salvage I
Organism: Arabidopsis thaliana
3 reactions and 4 genes.

1. ATP:cytidine 5'-phosphotransferase, EC 2.7.1.213, 2.7.1.48
   Adenosine 5-triphosphate + Cytidine => Adenosine 5-diphosphate + Cytidine 5-monophosphate + H+, proton  (chloroplast)
   Genes: UKL2 or UK/UPRT1
   Note: Imported from aragem model, gpr from Uniprot

2. cytidine aminohydrolase, EC 3.5.4.5
   H2O, water + H+, proton + Cytidine => Ammonia + Uridine  (chloroplast)
   Genes: Potri.006G150600 or Potri.018G066400
   Note: Evidence and GPR from Uniprot or BRENDA

3. ATP:uridine 5'-phosphotransferase, EC 2.7.1.213, 2.7.1.48
   Adenosine 5-triphosphate + Uridine => Adenosine 5-diphosphate + H+, proton + Uridine 5-phosphate  (chloroplast)
   Genes: UKL2 or UK/UPRT1
   Note: Imported from aragem model, gpr from Uniprot

Genes: UKL2, UK/UPRT1, Potri.006G150600, Potri.018G066400